androgen biosynthesis in an organism or community that the file does not name
Subsystem of Ectocarpus_Saccharina_orthofinder (natJimenez/eukaryo_methods), a genome-scale metabolic model of an organism or community that the file does not name. It holds 3 reactions and 17 genes.

1. Aldo-keto reductase family 1 member C3
   H+ + androst-4-ene-3,17-dione + NADPH → testosterone + NADP+  (cytosol)
   Genes: CBJ29173.1

2. testosterone reductase
   testosterone + NADPH + H+ → NADP+ + 17-β-hydroxy-5-α-androstan-3-one  (cytosol)
   Genes: CBN77078.1

3. 3-beta-hydroxy-delta5-steroid dehydrogenase
   NAD+ + 3-β-hydroxyandrost-5-en-17-one ⇌ 5-androstene-3,17-dione + NADH + H+  (cytosol)
   Genes: (CBJ29194.1) or (CBN77708.1) or (CBN76510.1) or (CBN78806.1) or (CBJ31843.1) or (CBJ29234.1) or (CBJ25704.1) or (CBJ34065.1) or (CBJ32666.1) or (CBJ26638.1) or (CBJ49045.1) or (CBN74033.1) or (CBN75163.1) or (CBN78906.1) or (CBN79009.2)